Automatically generated from KEGG database (eljungqvist/eciGEL): genome-scale metabolic model of an organism or community that the file does not name
File eciGEL629_posterior.mat in the GitHub repository eljungqvist/eciGEL.

The model has 3109 reactions, 1946 metabolites and 630 genes. Metabolites by compartment: cytosol 1921, extracellular 25.

Subsystems (reactions, genes):
- Reactions with no subsystem: 845, 630
- Purine metabolism: 139, 39
- Fatty acid biosynthesis: 126, 14
- Pyrimidine metabolism: 114, 30
- Porphyrin and chlorophyll metabolism: 79, 29
- Cysteine and methionine metabolism: 65, 22
- Valine, leucine and isoleucine degradation: 61, 20
- Fatty acid elongation, Fatty acid degradation: 55, 6
- Exchange and demand reactions: 54, 0
- Arginine and proline metabolism: 44, 17
- Glyoxylate and dicarboxylate metabolism: 39, 25
- Biotin metabolism: 39, 11
- Folate biosynthesis: 37, 17
- Phenylalanine, tyrosine and tryptophan biosynthesis: 34, 18
- Propanoate metabolism: 31, 16
- Nicotinate and nicotinamide metabolism: 29, 16
- Amino sugar and nucleotide sugar metabolism: 29, 12
- Terpenoid backbone biosynthesis: 29, 10
- Histidine metabolism: 27, 13
- Butanoate metabolism: 24, 7
- Methane metabolism: 24, 12
- Thiamine metabolism: 24, 10
- Galactose metabolism: 24, 11
- Tyrosine metabolism: 24, 7
- Selenocompound metabolism: 24, 8
- Valine, leucine and isoleucine biosynthesis: 23, 8
- Fatty acid degradation: 22, 6
- Benzoate degradation: 21, 13
- Drug metabolism - other enzymes: 20, 8
- Starch and sucrose metabolism: 19, 9
- Geraniol degradation: 19, 8
- Lysine biosynthesis: 18, 9
- Sulfur metabolism: 17, 11
- Pantothenate and CoA biosynthesis: 16, 8
- Glycine, serine and threonine metabolism: 16, 12
- Pentose phosphate pathway: 16, 9
- Aminobenzoate degradation: 16, 8
- Chloroalkane and chloroalkene degradation: 15, 4
- Riboflavin metabolism: 14, 9
- Fructose and mannose metabolism: 14, 6
- Glycerophospholipid metabolism: 12, 5
- Pentose and glucuronate interconversions: 12, 7
- Phenylpropanoid biosynthesis: 12, 2
- Steroid hormone biosynthesis: 12, 1
- Polyketide sugar unit biosynthesis: 12, 6
- Naphthalene degradation: 12, 3
- Glucosinolate biosynthesis: 12, 1
- Arginine biosynthesis: 11, 6
- Valine, leucine and isoleucine biosynthesis, C5-Branched dibasic acid metabolism: 11, 4
- Ubiquinone and other terpenoid-quinone biosynthesis: 11, 7
- Toluene degradation: 11, 6
- Glutathione metabolism: 10, 6
- Glycolysis / Gluconeogenesis: 10, 5
- Valine, leucine and isoleucine degradation, Glyoxylate and dicarboxylate metabolism, Propanoate metabolism, Carbon fixation pathways in prokaryotes: 10, 7
- Inositol phosphate metabolism: 10, 5
- Lysine degradation: 10, 4
- Phenylalanine metabolism: 10, 6
- Peptidoglycan biosynthesis: 10, 5
- Nitrogen metabolism: 9, 5
- Pyruvate metabolism: 9, 5
- Fructose and mannose metabolism, Amino sugar and nucleotide sugar metabolism: 9, 4
- Pentose phosphate pathway, Purine metabolism: 9, 5
- Vitamin B6 metabolism: 9, 7
- Biosynthesis of secondary metabolites - other antibiotics: 9, 6
- Fatty acid degradation, Synthesis and degradation of ketone bodies, Valine, leucine and isoleucine degradation, Lysine degradation, Benzoate degradation, Tryptophan metabolism, Pyruvate metabolism, Glyoxylate and dicarboxylate metabolism, Propanoate metabolism, Butanoate metabolism, Carbon fixation pathways in prokaryotes, Terpenoid backbone biosynthesis: 8, 4
- Phenylalanine metabolism, Benzoate degradation: 8, 4
- Glycerolipid metabolism: 8, 5
- beta-Alanine metabolism, Propanoate metabolism: 8, 3
- Glycine, serine and threonine metabolism, Glyoxylate and dicarboxylate metabolism: 8, 4
- Cyanoamino acid metabolism: 8, 1
- Biosynthesis of type II polyketide backbone: 8, 1
- Phenylalanine metabolism, Caprolactam degradation: 8, 3
- Nitrotoluene degradation: 8, 2
- Drug metabolism - cytochrome P450: 8, 2
- D-Glutamine and D-glutamate metabolism: 7, 5
- Galactose metabolism, Amino sugar and nucleotide sugar metabolism: 7, 4
- Tryptophan metabolism: 7, 4
- Steroid degradation: 7, 3
- Taurine and hypotaurine metabolism, Pyruvate metabolism, Methane metabolism, Carbon fixation pathways in prokaryotes: 6, 3
- Arginine and proline metabolism, Carbapenem biosynthesis: 6, 2
- Glyoxylate and dicarboxylate metabolism, Methane metabolism: 6, 3
- Phenylalanine metabolism, Phenylalanine, tyrosine and tryptophan biosynthesis, Tropane, piperidine and pyridine alkaloid biosynthesis: 6, 3
- Ubiquinone and other terpenoid-quinone biosynthesis, Tyrosine metabolism, Phenylalanine, tyrosine and tryptophan biosynthesis, Novobiocin biosynthesis, Isoquinoline alkaloid biosynthesis: 6, 3
- One carbon pool by folate: 6, 4
- Pentose phosphate pathway, Glutathione metabolism: 6, 3
- Alanine, aspartate and glutamate metabolism, Butanoate metabolism: 6, 2
- Fatty acid degradation, Lysine degradation, Benzoate degradation, Tryptophan metabolism, Aminobenzoate degradation, Butanoate metabolism, Carbon fixation pathways in prokaryotes: 6, 3
- beta-Alanine metabolism, Propanoate metabolism, Carbon fixation pathways in prokaryotes: 6, 3
- Phosphonate and phosphinate metabolism: 6, 3
- Xylene degradation: 6, 2
- Biosynthesis of secondary metabolites - unclassified: 6, 2
- alpha-Linolenic acid metabolism: 6, 2
- Starch and sucrose metabolism, Streptomycin biosynthesis: 6, 3
- Alanine, aspartate and glutamate metabolism: 5, 4
- Pyrimidine metabolism, Alanine, aspartate and glutamate metabolism: 5, 4
- Amino sugar and nucleotide sugar metabolism, Peptidoglycan biosynthesis: 5, 3
- Cysteine and methionine metabolism, Sulfur metabolism: 5, 5
- Carbon fixation in photosynthetic organisms: 5, 3
- Fatty acid degradation, Butanoate metabolism: 5, 4
- Benzoate degradation, Aminobenzoate degradation: 5, 2
- Caprolactam degradation: 5, 3
- Monobactam biosynthesis, Lysine biosynthesis: 5, 3
- Biosynthesis of type II polyketide products: 5, 1
- Pentose and glucuronate interconversions, Ascorbate and aldarate metabolism: 4, 3
- Citrate cycle (TCA cycle), Pyruvate metabolism, Glyoxylate and dicarboxylate metabolism, Methane metabolism, Carbon fixation in photosynthetic organisms, Carbon fixation pathways in prokaryotes: 4, 2
- Arginine biosynthesis, Alanine, aspartate and glutamate metabolism, Carbon fixation in photosynthetic organisms: 4, 2
- D-Alanine metabolism: 4, 2
- Citrate cycle (TCA cycle), Propanoate metabolism, Carbon fixation pathways in prokaryotes: 4, 2
- Glycine, serine and threonine metabolism, Monobactam biosynthesis, Cysteine and methionine metabolism, Lysine biosynthesis: 4, 2
- Purine metabolism, Monobactam biosynthesis, Sulfur metabolism: 4, 2
- Cysteine and methionine metabolism, Sulfur metabolism, Biosynthesis of secondary metabolites - other antibiotics: 4, 2
- Glycolysis / Gluconeogenesis, Pyruvate metabolism: 4, 3
- One carbon pool by folate, Folate biosynthesis: 4, 1
- Starch and sucrose metabolism, Amino sugar and nucleotide sugar metabolism: 4, 2
- Pentose phosphate pathway, Carbon fixation in photosynthetic organisms: 4, 2
- Glycolysis / Gluconeogenesis, Carbon fixation in photosynthetic organisms: 4, 2
- Purine metabolism, Alanine, aspartate and glutamate metabolism: 4, 3
- Valine, leucine and isoleucine degradation, Valine, leucine and isoleucine biosynthesis, Glucosinolate biosynthesis: 4, 1
- Citrate cycle (TCA cycle), Glyoxylate and dicarboxylate metabolism, Carbon fixation pathways in prokaryotes: 4, 1
- Glycine, serine and threonine metabolism, Cysteine and methionine metabolism, Methane metabolism: 4, 2
- Glycolysis / Gluconeogenesis, Glycine, serine and threonine metabolism, Methane metabolism: 4, 2
- Taurine and hypotaurine metabolism: 4, 2
- Glycine, serine and threonine metabolism, Cysteine and methionine metabolism, Lysine biosynthesis: 4, 2
- Cysteine and methionine metabolism, Arginine and proline metabolism, Glutathione metabolism: 4, 2
- Benzoate degradation, Butanoate metabolism: 4, 2
- Phenylalanine, tyrosine and tryptophan biosynthesis, Benzoxazinoid biosynthesis: 4, 2
- C5-Branched dibasic acid metabolism: 4, 2
- Cysteine and methionine metabolism, Arginine and proline metabolism, beta-Alanine metabolism, Glutathione metabolism: 4, 2
- Purine metabolism, One carbon pool by folate: 4, 2
- Chlorocyclohexane and chlorobenzene degradation: 4, 2
- Metabolism of xenobiotics by cytochrome P450: 4, 2
- Primary bile acid biosynthesis: 4, 1
- Butanoate metabolism, Carbon fixation pathways in prokaryotes: 4, 2
- Monoterpenoid biosynthesis: 4, 2
- Biosynthesis of secondary metabolites - other antibiotics, Biosynthesis of secondary metabolites - unclassified: 4, 2
- Ascorbate and aldarate metabolism: 3, 3
- Arginine biosynthesis, Purine metabolism, Atrazine degradation: 3, 3
- Citrate cycle (TCA cycle), Pyruvate metabolism, Carbon fixation pathways in prokaryotes: 3, 2
- Tropane, piperidine and pyridine alkaloid biosynthesis: 3, 2
- Methane metabolism, Carbon fixation in photosynthetic organisms: 3, 2
- One carbon pool by folate, Carbon fixation pathways in prokaryotes: 3, 1
- Phenylalanine, tyrosine and tryptophan biosynthesis, Phenazine biosynthesis: 3, 3
- Glycine, serine and threonine metabolism, Cysteine and methionine metabolism: 3, 2
- Arginine biosynthesis, Alanine, aspartate and glutamate metabolism: 3, 2
- Streptomycin biosynthesis, Inositol phosphate metabolism: 3, 2
- Toluene degradation, Aminobenzoate degradation: 3, 2
- Biosynthesis of siderophore group nonribosomal peptides: 3, 3
- Lysine degradation, Tryptophan metabolism: 3, 3
- Phenylalanine metabolism, Styrene degradation: 3, 3
- Furfural degradation: 3, 2
- Fatty acid biosynthesis, Prodigiosin biosynthesis: 3, 3
- Exchange: 2, 0
- Glycolysis / Gluconeogenesis, Purine metabolism, Pyruvate metabolism: 2, 1
- Pyruvate metabolism, Carbon fixation in photosynthetic organisms: 2, 2
- Valine, leucine and isoleucine biosynthesis, Butanoate metabolism, C5-Branched dibasic acid metabolism, Pantothenate and CoA biosynthesis: 2, 2
- Arginine biosynthesis, Alanine, aspartate and glutamate metabolism, D-Glutamine and D-glutamate metabolism, Nitrogen metabolism: 2, 1
- Arginine biosynthesis, Alanine, aspartate and glutamate metabolism, Glyoxylate and dicarboxylate metabolism, Nitrogen metabolism: 2, 2
- Pentose and glucuronate interconversions, Ascorbate and aldarate metabolism, Amino sugar and nucleotide sugar metabolism: 2, 2
- Pentose and glucuronate interconversions, Galactose metabolism, Starch and sucrose metabolism, Amino sugar and nucleotide sugar metabolism, Glycerolipid metabolism: 2, 2
- Starch and sucrose metabolism, Streptomycin biosynthesis, Neomycin, kanamycin and gentamicin biosynthesis: 2, 2
- Alanine, aspartate and glutamate metabolism, Taurine and hypotaurine metabolism: 2, 2
- Lysine degradation, Tropane, piperidine and pyridine alkaloid biosynthesis: 2, 1
- Alanine, aspartate and glutamate metabolism, Cyanoamino acid metabolism: 2, 2
- beta-Alanine metabolism, Pantothenate and CoA biosynthesis: 2, 2
- Glycolysis / Gluconeogenesis, Methane metabolism: 2, 1
- beta-Alanine metabolism, Inositol phosphate metabolism, Propanoate metabolism: 2, 1
- Arginine biosynthesis, Atrazine degradation: 2, 1
- Galactose metabolism, Starch and sucrose metabolism: 2, 2
- Glycine, serine and threonine metabolism, Porphyrin and chlorophyll metabolism: 2, 1
- Glycine, serine and threonine metabolism, Cyanoamino acid metabolism, Glyoxylate and dicarboxylate metabolism, One carbon pool by folate, Methane metabolism: 2, 1
- Cysteine and methionine metabolism, One carbon pool by folate: 2, 1
- Phenazine biosynthesis, Aminobenzoate degradation, Biosynthesis of secondary metabolites - other antibiotics: 2, 1
- Glycolysis / Gluconeogenesis, Fructose and mannose metabolism, Inositol phosphate metabolism, Carbon fixation in photosynthetic organisms: 2, 1
- Valine, leucine and isoleucine degradation, Valine, leucine and isoleucine biosynthesis: 2, 1
- Glycolysis / Gluconeogenesis, Citrate cycle (TCA cycle), Pyruvate metabolism, Butanoate metabolism, Methane metabolism, Carbon fixation pathways in prokaryotes: 2, 2
- Citrate cycle (TCA cycle), Carbon fixation pathways in prokaryotes: 2, 2
- Valine, leucine and isoleucine degradation, Valine, leucine and isoleucine biosynthesis, Pantothenate and CoA biosynthesis, Glucosinolate biosynthesis: 2, 1
- Fatty acid biosynthesis, Fatty acid degradation: 2, 2
- Pentose phosphate pathway, Pentose and glucuronate interconversions, Carbon fixation in photosynthetic organisms: 2, 1
- Ubiquinone and other terpenoid-quinone biosynthesis, Phenylpropanoid biosynthesis, Biosynthesis of secondary metabolites - unclassified: 2, 1
- Phenylalanine, tyrosine and tryptophan biosynthesis, Novobiocin biosynthesis: 2, 2
- Steroid hormone biosynthesis, Steroid degradation: 2, 1
- Lysine biosynthesis, Lysine degradation: 2, 1
- Glyoxylate and dicarboxylate metabolism, Butanoate metabolism: 2, 1
- Retinol metabolism: 2, 1
- Pyruvate metabolism, Propanoate metabolism: 2, 1
- Lysine degradation, Benzoate degradation, Tryptophan metabolism: 2, 1
- Glycine, serine and threonine metabolism, Phenylalanine, tyrosine and tryptophan biosynthesis: 2, 2
- D-Glutamine and D-glutamate metabolism, Peptidoglycan biosynthesis: 2, 2
- Lysine biosynthesis, Peptidoglycan biosynthesis: 2, 1
- Pentose and glucuronate interconversions, Mannose type O-glycan biosynthesis: 2, 1
- Lipopolysaccharide biosynthesis: 2, 1
- Pentose phosphate pathway, Methane metabolism: 2, 1
- Ethylbenzene degradation: 2, 2
- Styrene degradation: 2, 2
- Thiamine metabolism, Terpenoid backbone biosynthesis: 2, 1
- Biosynthesis of ansamycins: 2, 1
- Fluorobenzoate degradation: 2, 1
- Carbon fixation pathways in prokaryotes: 2, 2
- Caffeine metabolism: 2, 1
- Acarbose and validamycin biosynthesis: 2, 1
- Biosynthesis of enediyne antibiotics: 2, 1
- Tetracycline biosynthesis, Biosynthesis of type II polyketide backbone: 2, 1
- Prodigiosin biosynthesis: 2, 1
- Alanine, aspartate and glutamate metabolism, Nitrogen metabolism: 1, 2
- Pyruvate metabolism, Methane metabolism, Carbon fixation pathways in prokaryotes: 1, 1
- Pyruvate metabolism, Carbon fixation in photosynthetic organisms, Carbon fixation pathways in prokaryotes: 1, 1
- Phenylalanine metabolism, Benzoate degradation, Pyruvate metabolism, Dioxin degradation, Xylene degradation: 1, 1
- Arginine biosynthesis, Alanine, aspartate and glutamate metabolism, D-Glutamine and D-glutamate metabolism: 1, 2
- Glutathione metabolism, Carbon fixation pathways in prokaryotes: 1, 1
- Lysine biosynthesis, Pyruvate metabolism: 1, 1
- Pyrimidine metabolism, Starch and sucrose metabolism: 1, 1
- Glycolysis / Gluconeogenesis, Citrate cycle (TCA cycle), Pyruvate metabolism, Carbon fixation in photosynthetic organisms: 1, 1
- Citrate cycle (TCA cycle), Glyoxylate and dicarboxylate metabolism: 1, 1
- Riboflavin metabolism, Folate biosynthesis: 1, 1
- Pyruvate metabolism, Glyoxylate and dicarboxylate metabolism: 1, 1
- Purine metabolism, Sulfur metabolism: 1, 1
- Arginine biosynthesis, Arginine and proline metabolism: 1, 1
- Glycine, serine and threonine metabolism, Methane metabolism: 1, 1
- Chloroalkane and chloroalkene degradation, Methane metabolism: 1, 1
- Phenylalanine metabolism, Phenylalanine, tyrosine and tryptophan biosynthesis: 1, 1
- Alanine, aspartate and glutamate metabolism, Arginine and proline metabolism: 1, 1
- Alanine, aspartate and glutamate metabolism, Tyrosine metabolism, Butanoate metabolism, Nicotinate and nicotinamide metabolism: 1, 1
- Fatty acid biosynthesis, Aflatoxin biosynthesis, Pyruvate metabolism, Propanoate metabolism, Carbon fixation pathways in prokaryotes: 1, 6
- Alanine, aspartate and glutamate metabolism, Amino sugar and nucleotide sugar metabolism: 1, 1
- beta-Alanine metabolism: 1, 1
- Pyrimidine metabolism, beta-Alanine metabolism, Pantothenate and CoA biosynthesis: 1, 1
- Propanoate metabolism, Carbon fixation pathways in prokaryotes: 1, 1
- Glycine, serine and threonine metabolism, Valine, leucine and isoleucine biosynthesis: 1, 1
- D-Alanine metabolism, Peptidoglycan biosynthesis: 1, 1
- Valine, leucine and isoleucine biosynthesis, Pyruvate metabolism: 1, 1
- Valine, leucine and isoleucine degradation, Butanoate metabolism: 1, 1
- Pyrimidine metabolism, One carbon pool by folate: 1, 1
- Citrate cycle (TCA cycle), Pyruvate metabolism, Butanoate metabolism, Carbon fixation pathways in prokaryotes: 1, 1
- Arginine and proline metabolism, beta-Alanine metabolism: 1, 1
- Valine, leucine and isoleucine biosynthesis, Pantothenate and CoA biosynthesis: 1, 1
- Polycyclic aromatic hydrocarbon degradation: 1, 1
- Limonene and pinene degradation: 1, 1
- Streptomycin biosynthesis, Polyketide sugar unit biosynthesis, Acarbose and validamycin biosynthesis, Biosynthesis of vancomycin group antibiotics: 1, 1
- Biosynthesis of vancomycin group antibiotics: 1, 1
- Polyketide sugar unit biosynthesis, Biosynthesis of vancomycin group antibiotics: 1, 1
- Insect hormone biosynthesis: 1, 1
- Pentose phosphate pathway, Glycine, serine and threonine metabolism, Glycerolipid metabolism, Glyoxylate and dicarboxylate metabolism, Methane metabolism: 1, 1
- Tyrosine metabolism, Phenylalanine, tyrosine and tryptophan biosynthesis: 1, 1
- Glycolysis / Gluconeogenesis, Pentose phosphate pathway: 1, 1

Biomass reaction Biomass pseudoreaction: 30 H2O + 30 ATP + 0.04 Cellmembrane + 0.11 Cellwall + 0.028 CofactorPool + 0.02 DNA + 0.012 Glycogen + 0.51 Protein + 0.28 RNA => Biomass + 30 ADP + 30 Orthophosphate + 30 H+